Genome-scale model of Yarrowia lipolytica W29 (yhong075-sketch/iyali26_gem): Biotin metabolism
Organism: Yarrowia lipolytica
4 reactions and 4 genes.

1. 8-amino-7-oxononanoate synthase, EC 2.3.1.47
   L-alanine + pimeloyl-CoA => CoA + CO2 + 8-amino-7-oxononanoate  (cytoplasm)
   Genes: YALI1_E20766g [YALI1E20766g]
   MetaNetX MNXR152990

2. dethiobiotin synthase, EC 6.3.3.3
   CO2 + ATP + 7,8-diaminononanoate <=> phosphate + ADP + dethiobiotin  (cytoplasm)
   Genes: COBRAProtein274 [YALIUNK1]
   Rhea 15805, 15806; KEGG R03182; MetaNetX MNXR97180

3. biotin synthase, EC 2.8.1.6
   dethiobiotin + polysulphur <=> 2 H+_p+1 + biotin  (cytoplasm)
   Genes: YALI1_D18845g [YALI1D18845g]
   MetaNetX MNXR137173

4. biotin-[acetyl-CoA-carboxylase] ligase, EC 6.2.1.11, 6.3.4.10, 6.3.4.11, 6.3.4.9
   ATP + biotin => H+_p+1 + diphosphate + biotinyl-5'-AMP  (cytoplasm)
   Genes: YALI1_E35955g [YALI1E35955g]
   Rhea 31115, 31116; KEGG R01074; MetaNetX MNXR190726

Genes: YALI1_E20766g, YALI1_D18845g, YALI1_E35955g, COBRAProtein274